# Biosynthesis of nucleotide sugars - Methylobacterium tardum
KEGG pathway mtad01250
Organism: Methylobacterium tardum (Prokaryotes > Bacteria > Alphaproteobacteria > Methylobacterium)
Projected from a reference pathway through KEGG orthologs, so not all of it need apply to this organism.
Class: Pathway map

## UDP-MurNAc biosynthesis, Fru-6P => UDP-MurNAc (module M00995, complete in this genome)
1. D-Fructose 6-phosphate => D-Glucosamine 6-phosphate. L-Glutamine + D-Fructose 6-phosphate <=> L-Glutamate + D-Glucosamine 6-phosphate (R00768, EC 2.6.1.16). Catalysed by glutamine---fructose-6-phosphate transaminase (isomerizing): M6G65_04800.
2. D-Glucosamine 6-phosphate => alpha-D-Glucosamine 1-phosphate. alpha-D-Glucosamine 1-phosphate <=> D-Glucosamine 6-phosphate (R02060, EC 5.4.2.10). Catalysed by phosphoglucosamine mutase: glmM (M6G65_24970).
3. alpha-D-Glucosamine 1-phosphate => N-Acetyl-alpha-D-glucosamine 1-phosphate. Acetyl-CoA + alpha-D-Glucosamine 1-phosphate <=> CoA + N-Acetyl-alpha-D-glucosamine 1-phosphate (R05332, EC 2.3.1.157). Catalysed by bifunctional UDP-N-acetylglucosamine pyrophosphorylase / glucosamine-1-phosphate N-acetyltransferase: glmU (M6G65_01905).
4. N-Acetyl-alpha-D-glucosamine 1-phosphate => UDP-N-acetyl-alpha-D-glucosamine. UTP + N-Acetyl-alpha-D-glucosamine 1-phosphate <=> Diphosphate + UDP-N-acetyl-alpha-D-glucosamine (R00416, EC 2.7.7.23). Catalysed by bifunctional UDP-N-acetylglucosamine pyrophosphorylase / glucosamine-1-phosphate N-acetyltransferase: glmU.
5. UDP-N-acetyl-alpha-D-glucosamine => UDP-N-acetyl-3-(1-carboxyvinyl)-D-glucosamine. Phosphoenolpyruvate + UDP-N-acetyl-alpha-D-glucosamine <=> UDP-N-acetyl-3-(1-carboxyvinyl)-D-glucosamine + Orthophosphate (R00660, EC 2.5.1.7). Catalysed by UDP-N-acetylglucosamine 1-carboxyvinyltransferase: murA (M6G65_20825).
6. UDP-N-acetyl-3-(1-carboxyvinyl)-D-glucosamine => UDP-N-acetylmuramate. UDP-N-acetylmuramate + NAD+ <=> UDP-N-acetyl-3-(1-carboxyvinyl)-D-glucosamine + NADH + H+ (R03191, EC 1.3.1.98). Catalysed by UDP-N-acetylmuramate dehydrogenase: murB (M6G65_02290). Alternatively: UDP-N-acetylmuramate + NADP+ <=> UDP-N-acetyl-3-(1-carboxyvinyl)-D-glucosamine + NADPH + H+ (R03192, EC 1.3.1.98). Catalysed by UDP-N-acetylmuramate dehydrogenase: murB.

## GDP-D-Rha4N biosynthesis, Fru-6P => GDP-D-Rha4N (module M01006, complete in this genome)
1. D-Fructose 6-phosphate <=> D-Mannose 6-phosphate. D-Mannose 6-phosphate <=> D-Fructose 6-phosphate (R00772, EC 5.3.1.8). Catalysed by mannose-1-phosphate guanylyltransferase / mannose-6-phosphate isomerase: M6G65_05330, M6G65_30355.
2. D-Mannose 6-phosphate <=> D-Mannose 1-phosphate (R01818, EC 5.4.2.8). Catalysed by phosphomannomutase: M6G65_05075, M6G65_09970.
3. D-Mannose 1-phosphate => GDP-mannose. GTP + D-Mannose 1-phosphate <=> Diphosphate + GDP-mannose (R00885, EC 2.7.7.13). Catalysed by mannose-1-phosphate guanylyltransferase / mannose-6-phosphate isomerase: M6G65_05330, M6G65_30355.
4. GDP-mannose => GDP-4-dehydro-6-deoxy-D-mannose. GDP-mannose <=> GDP-4-dehydro-6-deoxy-D-mannose + H2O (R00888, EC 4.2.1.47). Catalysed by GDPmannose 4,6-dehydratase: gmd (M6G65_00910), gmd (M6G65_05340).
5. GDP-4-dehydro-6-deoxy-D-mannose => GDP-4-amino-4,6-dideoxy-alpha-D-mannose. GDP-4-amino-4,6-dideoxy-alpha-D-mannose + 2-Oxoglutarate <=> GDP-4-dehydro-6-deoxy-D-mannose + L-Glutamate (R10460, EC 2.6.1.102). Catalysed by perosamine synthetase: M6G65_08220.

## dTDP-L-Rha biosynthesis, Glc-1P => dTDP-L-Rha (module M00793, complete in this genome)
1. D-Glucose 1-phosphate => dTDP-glucose. dTTP + D-Glucose 1-phosphate <=> Diphosphate + dTDP-glucose (R02328, EC 2.7.7.24). Catalysed by glucose-1-phosphate thymidylyltransferase: rfbA (M6G65_02160).
2. dTDP-glucose => dTDP-4-oxo-6-deoxy-D-glucose. dTDP-glucose <=> dTDP-4-oxo-6-deoxy-D-glucose + H2O (R06513, EC 4.2.1.46). Catalysed by dTDP-glucose 4,6-dehydratase: rfbB (M6G65_02150).
3. dTDP-4-oxo-6-deoxy-D-glucose <=> dTDP-4-dehydro-beta-L-rhamnose (R06514, EC 5.1.3.13). Catalysed by dTDP-4-dehydrorhamnose 3,5-epimerase: rfbC (M6G65_02145).
4. dTDP-4-dehydro-beta-L-rhamnose => dTDP-L-rhamnose. dTDP-L-rhamnose + NADP+ <=> dTDP-4-dehydro-beta-L-rhamnose + NADPH + H+ (R02777, EC 1.1.1.133). Catalysed by dTDP-4-dehydrorhamnose reductase: rfbD (M6G65_02155), M6G65_05415, M6G65_22420.

## GDP-D-Rha biosynthesis, GDP-Man => GDP-D-Rha (module M01018, complete in this genome)
1. GDP-mannose => GDP-4-dehydro-6-deoxy-D-mannose. Reaction R00888 (gmd), as in step 4 of module M01006.
2. GDP-4-dehydro-6-deoxy-D-mannose => GDP-6-deoxy-D-mannose. GDP-6-deoxy-D-mannose + NAD+ <=> GDP-4-dehydro-6-deoxy-D-mannose + NADH + H+ (R03397, EC 1.1.1.281). Catalysed by GDP-4-dehydro-6-deoxy-D-mannose reductase: M6G65_05335, M6G65_05720, M6G65_20570. Alternatively: GDP-6-deoxy-D-mannose + NADP+ <=> GDP-4-dehydro-6-deoxy-D-mannose + NADPH + H+ (R03399, EC 1.1.1.281). Catalysed by GDP-4-dehydro-6-deoxy-D-mannose reductase: M6G65_05335, M6G65_05720, M6G65_20570.

## UDP-GlcA/GalA biosynthesis, UDP-Glc => UDP-GlcA => UDP-GalA (module M00999, complete in this genome)
1. UDP-glucose => UDP-glucuronate. UDP-glucose + H2O + 2 NAD+ <=> UDP-glucuronate + 2 NADH + 2 H+ (R00286, EC 1.1.1.22). Catalysed by UDPglucose 6-dehydrogenase: M6G65_04850, M6G65_05580, M6G65_20110.
2. UDP-glucuronate <=> UDP-D-galacturonate (R01385, EC 5.1.3.6). Catalysed by UDP-glucuronate 4-epimerase: M6G65_19970.

## UDP-Galf biosynthesis, UDP-Glc => UDP-Galf (module M01004, complete in this genome)
1. UDP-glucose <=> UDP-alpha-D-galactose (R00291, EC 5.1.3.2). Catalysed by UDP-glucose 4-epimerase: galE (M6G65_00190), galE (M6G65_05095), M6G65_05170; UDP-glucose 4-epimerase: M6G65_05410.
2. UDP-alpha-D-galactose <=> UDP-alpha-D-galactofuranose (R00505, EC 5.4.99.9). Catalysed by UDP-galactopyranose mutase: glf (M6G65_22430).

## CMP-KDO biosynthesis, ribulose-5P => CMP-KDO (module M00063, partly present)
1. D-Ribulose 5-phosphate => D-Arabinose 5-phosphate. D-Arabinose 5-phosphate <=> D-Ribulose 5-phosphate (R01530, EC 5.3.1.13). Catalysed by arabinose-5-phosphate isomerase: M6G65_25030.
2. D-Arabinose 5-phosphate => 3-Deoxy-D-manno-octulosonate 8-phosphate. 3-Deoxy-D-manno-octulosonate 8-phosphate + Orthophosphate <=> Phosphoenolpyruvate + D-Arabinose 5-phosphate + H2O (R03254, EC 2.5.1.55). Catalysed by 2-dehydro-3-deoxyphosphooctonate aldolase (KDO 8-P synthase): kdsA (M6G65_03905).
3. 3-Deoxy-D-manno-octulosonate 8-phosphate => 3-Deoxy-D-manno-octulosonate. Reaction R03350. No gene is listed for this step.
4. 3-Deoxy-D-manno-octulosonate => CMP-3-deoxy-D-manno-octulosonate. CTP + 3-Deoxy-D-manno-octulosonate <=> Diphosphate + CMP-3-deoxy-D-manno-octulosonate (R03351, EC 2.7.7.38). Catalysed by 3-deoxy-manno-octulosonate cytidylyltransferase (CMP-KDO synthetase): M6G65_20340.

## UDP-Glc biosynthesis, Glc => UDP-Glc (module M00549, partly present)
1. alpha-D-Glucose => alpha-D-Glucose 6-phosphate. Reaction R01786 or R02189. No gene is listed for this step.
2. alpha-D-Glucose 6-phosphate => D-Glucose 1-phosphate. D-Glucose 1-phosphate <=> alpha-D-Glucose 6-phosphate (R00959, EC 5.4.2.2). Catalysed by phosphoglucomutase: M6G65_07090.
3. D-Glucose 1-phosphate => UDP-glucose. UTP + D-Glucose 1-phosphate <=> Diphosphate + UDP-glucose (R00289, EC 2.7.7.9). Catalysed by UTP--glucose-1-phosphate uridylyltransferase: M6G65_00195.

## UDP-GalNAcA biosynthesis, UDP-GlcNAc => UDP-GalNAcA (module M01036, partly present)
1. UDP-N-acetyl-alpha-D-glucosamine => UDP-N-acetyl-2-amino-2-deoxy-D-glucuronate. UDP-N-acetyl-alpha-D-glucosamine + 2 NAD+ + H2O <=> UDP-N-acetyl-2-amino-2-deoxy-D-glucuronate + 2 NADH + 2 H+ (R00421, EC 1.1.1.136). Catalysed by UDP-N-acetyl-D-glucosamine/UDP-N-acetyl-D-galactosamine dehydrogenase: M6G65_10025.
2. UDP-N-acetyl-2-amino-2-deoxy-D-glucuronate <=> UDP-N-acetyl-D-galactosaminuronic acid. Reaction R08706. No gene is listed for this step.
3. From the substrate of step 1: UDP-N-acetyl-alpha-D-glucosamine <=> UDP-N-acetyl-D-galactosamine. Reaction R00418. No gene is listed for this step.
4. UDP-N-acetyl-D-galactosamine => UDP-N-acetyl-D-galactosaminuronic acid. UDP-N-acetyl-D-galactosamine + 2 NAD+ + H2O <=> UDP-N-acetyl-D-galactosaminuronic acid + 2 NADH + 2 H+ (R06894, EC 1.1.1.-). Catalysed by UDP-N-acetyl-D-glucosamine/UDP-N-acetyl-D-galactosamine dehydrogenase: M6G65_10025.

## UDP-MurNAc biosynthesis, anhMurNAc => UDP-MurNAc (module M00996, partly present)
1. 1,6-Anhydro-N-acetyl-beta-muramate => N-Acetylmuramic acid 6-phosphate. ATP + 1,6-Anhydro-N-acetyl-beta-muramate + H2O <=> ADP + N-Acetylmuramic acid 6-phosphate (R12755, EC 2.7.1.170). Catalysed by anhydro-N-acetylmuramic acid kinase: M6G65_16355.
2. N-Acetylmuramic acid 6-phosphate => N-Acetylmuramate. Reaction R11785. No gene is listed for this step.
3. N-Acetylmuramate => N-Acetylmuramic acid alpha-1-phosphate. Reaction R11024. No gene is listed for this step.
4. N-Acetylmuramic acid alpha-1-phosphate => UDP-N-acetylmuramate. N-Acetylmuramic acid alpha-1-phosphate + UTP <=> UDP-N-acetylmuramate + Diphosphate (R11025, EC 2.7.7.99). Catalysed by N-acetyl-alpha-D-muramate 1-phosphate uridylyltransferase: M6G65_23275.

## Further reactions
* CDP-3,6-dideoxy-D-glucose <=> CDP-3,6-dideoxy-D-mannose (R04266, EC 5.1.3.10). Catalysed by CDP-paratose 2-epimerase: M6G65_09140.
* UDP-2-acetamido-2,6-dideoxy-beta-L-talose <=> UDP-N-acetyl-beta-L-fucosamine (R10676, EC 5.1.3.28). Catalysed by UDP-N-acetyl-L-fucosamine synthase: M6G65_05405.
* UDP-glucuronate => UDP-D-xylose. UDP-glucuronate <=> UDP-D-xylose + CO2 (R01384, EC 4.1.1.35). Catalysed by UDP-glucuronate decarboxylase: M6G65_05310.
* GDP-4-dehydro-6-deoxy-D-mannose => GDP-L-fucose. GDP-L-fucose + NADP+ <=> GDP-4-dehydro-6-deoxy-D-mannose + NADPH + H+ (R05692, EC 1.1.1.271). Catalysed by GDP-L-fucose synthase: M6G65_05345, M6G65_16745.
* alpha-D-Glucose 6-phosphate <=> D-Fructose 6-phosphate (R13199, EC 5.3.1.9). Catalysed by transaldolase / glucose-6-phosphate isomerase: M6G65_12860.
* UDP-L-arabinose <=> UDP-L-arabinofuranose (R09009, EC 5.4.99.9). Catalysed by UDP-galactopyranose mutase: glf.
* D-Fructose => D-Fructose 6-phosphate. ATP + D-Fructose <=> ADP + D-Fructose 6-phosphate (R00760, EC 2.7.1.4). Catalysed by fructokinase: M6G65_11605.

## Modules complete in this genome
* dTDP-L-Rha biosynthesis, Glc-1P => dTDP-L-Rha (M00793)
* UDP-GlcNAc biosynthesis, prokaryotes, Fru-6P => UDP-GlcNAc (M00909)
* UDP-MurNAc biosynthesis, Fru-6P => UDP-MurNAc (M00995)
* GDP-L-Fuc biosynthesis, GDP-Man => GDP-L-Fuc (M01016)
* UDP-GlcA/GalA biosynthesis, UDP-Glc => UDP-GlcA => UDP-GalA (M00999)
* GDP-D-Rha4N biosynthesis, Fru-6P => GDP-D-Rha4N (M01006)
* UDP-Galf biosynthesis, UDP-Glc => UDP-Galf (M01004)
* GDP-Man biosynthesis, Fru-6P => GDP-Man (M01000)
* GDP-D-Rha biosynthesis, GDP-Man => GDP-D-Rha (M01018)
